One subsystem of bin.2 (chinnyy/Gapseq_sponge_MAGs), a genome-scale metabolic model of an organism or community that the file does not name: 6 reactions and 1 gene.

- D-Glucose <=> D-Fructose in the cytosol. D-glucose aldose-ketose-isomerase (EC 5.3.1.5), encoded by contig_16_1389153_1390397.
- beta-D-Glucose <=> D-Fructose in the cytosol. D-glucose aldose-ketose-isomerase (EC 5.3.1.5), encoded by contig_16_1389153_1390397.
- ALPHA-D-GLUCOSE <=> D-Fructose in the cytosol. alpha-D-Glucose aldose-ketose-isomerase (EC 5.3.1.5), encoded by contig_16_1389153_1390397.
- Xylose <=> D-Lyxulose in the cytosol. D-xylose aldose-ketose-isomerase (EC 5.3.1.5), encoded by contig_16_1389153_1390397.
- alpha-D-Xylose <=> D-Lyxulose in the cytosol. D-xylose aldose-ketose-isomerase (EC 5.3.1.5), encoded by contig_16_1389153_1390397.
- beta-D-Xylose <=> D-Lyxulose in the cytosol. D-xylose aldose-ketose-isomerase (EC 5.3.1.5), encoded by contig_16_1389153_1390397.

Subsystem: Dummy subsystem